Butanoate metabolism in Lactiplantibacillus plantarum
Subsystem of Lactobacillus plantarum strain NAB1 (Tjmoutinho/Lactobacillus), a genome-scale metabolic model of Lactiplantibacillus plantarum. It holds 3 reactions and 2 genes.
The model file names no subsystems; reactions are grouped by the subsystem or pathway that their identifiers have in BiGG, VMH, KEGG or MetaCyc, so a group may be only a fragment of its pathway.

- NAD + BDOH ⇌ NADH + H+ + ACTN in the cytosol. (R,R)-Butane-2,3-diol:NAD+ oxidoreductase (EC 1.1.1.4), encoded by 1590_._226_._peg_._974.
- ACTN ⇌ (S)-Acetoin in the cytosol. (R)-Acetoin racemase (EC 5.1.2.4), encoded by 1590_._226_._peg_._1556.
- NAD + ACTN ⇌ NADH + H+ + DTYL in the cytosol. Acetoin:NAD+ oxidoreductase (EC 1.1.1.-, 1.1.1.304, 1.1.1.5), encoded by 1590_._226_._peg_._974.